Carbon metabolism - Pectobacterium parvum
KEGG pathway ppav01200
Organism: Pectobacterium parvum (Prokaryotes > Bacteria > Enterobacteria > Pectobacterium)
Genes are placed on KEGG's reference pathway by orthology. The organism may not use every step.
Class: Pathway map

Pentose phosphate pathway (Pentose phosphate cycle) (module M00004, complete in this genome)
1) beta-D-Glucose 6-phosphate => D-Glucono-1,5-lactone 6-phosphate. beta-D-Glucose 6-phosphate + NADP+ <=> D-Glucono-1,5-lactone 6-phosphate + NADPH + H+ (R02736, EC 1.1.1.363, 1.1.1.49). Catalysed by glucose-6-phosphate 1-dehydrogenase: zwf (LOZ86_09430). Alternatively: beta-D-Glucose 6-phosphate + NAD+ <=> D-Glucono-1,5-lactone 6-phosphate + NADH + H+ (R10907, EC 1.1.1.363). Catalysed by glucose-6-phosphate 1-dehydrogenase: zwf.
2) D-Glucono-1,5-lactone 6-phosphate => 6-Phospho-D-gluconate. D-Glucono-1,5-lactone 6-phosphate + H2O <=> 6-Phospho-D-gluconate (R02035, EC 3.1.1.31). Catalysed by 6-phosphogluconolactonase: pgl (LOZ86_06955), LOZ86_16225.
3) 6-Phospho-D-gluconate => D-Ribulose 5-phosphate. 6-Phospho-D-gluconate + NADP+ <=> D-Ribulose 5-phosphate + CO2 + NADPH + H+ (R01528, EC 1.1.1.44). Catalysed by 6-phosphogluconate dehydrogenase: gndA (LOZ86_07130). Alternatively: 6-Phospho-D-gluconate + NAD+ <=> D-Ribulose 5-phosphate + CO2 + NADH + H+ (R10221, EC 1.1.1.343). Catalysed by 6-phosphogluconate dehydrogenase: gndA.
4) D-Ribulose 5-phosphate <=> D-Xylulose 5-phosphate (R01529, EC 5.1.3.1). Catalysed by ribulose-phosphate 3-epimerase: rpe (LOZ86_02930).
5) From the product of step 3: D-Ribulose 5-phosphate <=> D-Ribose 5-phosphate. D-Ribose 5-phosphate <=> D-Ribulose 5-phosphate (R01056, EC 5.3.1.6). Catalysed by ribose 5-phosphate isomerase A: rpiA (LOZ86_18595).
6) D-Ribose 5-phosphate + D-Xylulose 5-phosphate <=> Sedoheptulose 7-phosphate + D-Glyceraldehyde 3-phosphate. Sedoheptulose 7-phosphate + D-Glyceraldehyde 3-phosphate <=> D-Ribose 5-phosphate + D-Xylulose 5-phosphate (R01641, EC 2.2.1.1). Catalysed by transketolase: LOZ86_11895, LOZ86_11900, tkt (LOZ86_18640).
7) Sedoheptulose 7-phosphate + D-Glyceraldehyde 3-phosphate <=> D-Erythrose 4-phosphate + D-Fructose 6-phosphate (R08575, EC 2.2.1.2). Catalysed by transaldolase: tal (LOZ86_18505).
8) D-Erythrose 4-phosphate + D-Xylulose 5-phosphate <=> D-Fructose 6-phosphate + D-Glyceraldehyde 3-phosphate. D-Fructose 6-phosphate + D-Glyceraldehyde 3-phosphate <=> D-Erythrose 4-phosphate + D-Xylulose 5-phosphate (R01067, EC 2.2.1.1). Catalysed by transketolase: LOZ86_11895, LOZ86_11900, tkt.
9) D-Fructose 6-phosphate <=> alpha-D-Glucose 6-phosphate. alpha-D-Glucose 6-phosphate <=> D-Fructose 6-phosphate (R13199, EC 5.3.1.9). Catalysed by glucose-6-phosphate isomerase: pgi (LOZ86_03530).
10) alpha-D-Glucose 6-phosphate <=> beta-D-Glucose 6-phosphate (R02739, EC 5.3.1.9). Catalysed by glucose-6-phosphate isomerase: pgi.

Glycolysis (Embden-Meyerhof pathway), glucose => pyruvate (module M00001, complete in this genome)
1) alpha-D-Glucose => alpha-D-Glucose 6-phosphate. ATP + alpha-D-Glucose <=> ADP + alpha-D-Glucose 6-phosphate (R01786, EC 2.7.1.2). Catalysed by glucokinase: glk (LOZ86_06940).
2) alpha-D-Glucose 6-phosphate <=> D-Fructose 6-phosphate. Reaction R13199 (pgi), as in step 9 of module M00004.
3) D-Fructose 6-phosphate => D-Fructose 1,6-bisphosphate. ATP + D-Fructose 6-phosphate <=> ADP + D-Fructose 1,6-bisphosphate (R00756, EC 2.7.1.11). Catalysed by 6-phosphofructokinase 1: pfkA (LOZ86_20975).
4) D-Fructose 1,6-bisphosphate <=> Glycerone phosphate + D-Glyceraldehyde 3-phosphate (R01068, EC 4.1.2.13). Catalysed by fructose-bisphosphate aldolase, class II: fbaA (LOZ86_18625).
5) Glycerone phosphate <=> D-Glyceraldehyde 3-phosphate. D-Glyceraldehyde 3-phosphate <=> Glycerone phosphate (R01015, EC 5.3.1.1). Catalysed by triosephosphate isomerase (TIM): tpiA (LOZ86_20960).
6) D-Glyceraldehyde 3-phosphate <=> 3-Phospho-D-glyceroyl phosphate. D-Glyceraldehyde 3-phosphate + Orthophosphate + NAD+ <=> 3-Phospho-D-glyceroyl phosphate + NADH + H+ (R01061, EC 1.2.1.12). Catalysed by glyceraldehyde 3-phosphate dehydrogenase (phosphorylating): gapA (LOZ86_10170).
7) 3-Phospho-D-glyceroyl phosphate <=> 3-Phospho-D-glycerate. ATP + 3-Phospho-D-glycerate <=> ADP + 3-Phospho-D-glyceroyl phosphate (R01512, EC 2.7.2.3). Catalysed by phosphoglycerate kinase: pgk (LOZ86_18630).
8) 3-Phospho-D-glycerate <=> 2-Phospho-D-glycerate. 2-Phospho-D-glycerate <=> 3-Phospho-D-glycerate (R01518, EC 5.4.2.11). Catalysed by 2,3-bisphosphoglycerate-dependent phosphoglycerate mutase: gpmA (LOZ86_06845); 2,3-bisphosphoglycerate-dependent phosphoglycerate mutase: gpmB (LOZ86_18550).
9) 2-Phospho-D-glycerate <=> Phosphoenolpyruvate. 2-Phospho-D-glycerate <=> Phosphoenolpyruvate + H2O (R00658, EC 4.2.1.11). Catalysed by enolase 1/2/3: eno (LOZ86_04940).
10) Phosphoenolpyruvate => Pyruvate. ATP + Pyruvate <=> ADP + Phosphoenolpyruvate (R00200, EC 2.7.1.40). Catalysed by pyruvate kinase: pyk (LOZ86_09420), pykF (LOZ86_12265).

Citrate cycle (TCA cycle, Krebs cycle) (module M00009, complete in this genome)
1) Acetyl-CoA + Oxaloacetate <=> Citrate. Citrate + CoA <=> Acetyl-CoA + H2O + Oxaloacetate (R00351, EC 2.3.3.1). Catalysed by citrate synthase: LOZ86_02820, LOZ86_06700.
2) Citrate => Isocitrate. Citrate <=> cis-Aconitate + H2O (R01325, EC 4.2.1.3). Catalysed by aconitate hydratase: acnA (LOZ86_11950); aconitate hydratase 2 / 2-methylisocitrate dehydratase: acnB (LOZ86_17905). Then: Isocitrate <=> cis-Aconitate + H2O (R01900, EC 4.2.1.3). Catalysed by aconitate hydratase: acnA; aconitate hydratase 2 / 2-methylisocitrate dehydratase: acnB. Alternatively: Citrate <=> Isocitrate (R01324, EC 4.2.1.3). Catalysed by aconitate hydratase: acnA; aconitate hydratase 2 / 2-methylisocitrate dehydratase: acnB.
3) Isocitrate => 2-Oxoglutarate. Isocitrate + NADP+ <=> Oxalosuccinate + NADPH + H+ (R01899, EC 1.1.1.42). Catalysed by isocitrate dehydrogenase: icd (LOZ86_10515). Then: Oxalosuccinate <=> 2-Oxoglutarate + CO2 (R00268, EC 1.1.1.42). Catalysed by isocitrate dehydrogenase: icd. Alternatively: Isocitrate + NADP+ <=> 2-Oxoglutarate + CO2 + NADPH + H+ (R00267, EC 1.1.1.42). Catalysed by isocitrate dehydrogenase: icd.
4) 2-Oxoglutarate + Enzyme N6-(lipoyl)lysine => [Dihydrolipoyllysine-residue succinyltransferase] S-succinyldihydrolipoyllysine. 2-Oxoglutarate + Thiamin diphosphate <=> 3-Carboxy-1-hydroxypropyl-ThPP + CO2 (R00621, EC 1.2.4.2). Catalysed by 2-oxoglutarate dehydrogenase E1 component: sucA (LOZ86_06725). Then: 3-Carboxy-1-hydroxypropyl-ThPP + Enzyme N6-(lipoyl)lysine <=> [Dihydrolipoyllysine-residue succinyltransferase] S-succinyldihydrolipoyllysine + Thiamin diphosphate (R03316, EC 1.2.4.2). Catalysed by 2-oxoglutarate dehydrogenase E1 component: sucA. Alternatively: 2-Oxoglutarate + Enzyme N6-(lipoyl)lysine <=> [Dihydrolipoyllysine-residue succinyltransferase] S-succinyldihydrolipoyllysine + CO2 (R01700, EC 1.2.4.2). Catalysed by 2-oxoglutarate dehydrogenase E1 component: sucA.
5) [Dihydrolipoyllysine-residue succinyltransferase] S-succinyldihydrolipoyllysine => Succinyl-CoA + Enzyme N6-(dihydrolipoyl)lysine. Succinyl-CoA + Enzyme N6-(dihydrolipoyl)lysine <=> CoA + [Dihydrolipoyllysine-residue succinyltransferase] S-succinyldihydrolipoyllysine (R02570, EC 2.3.1.61). Catalysed by 2-oxoglutarate dehydrogenase E2 component (dihydrolipoamide succinyltransferase): odhB (LOZ86_06730).
6) Enzyme N6-(dihydrolipoyl)lysine => Enzyme N6-(lipoyl)lysine. Enzyme N6-(dihydrolipoyl)lysine + NAD+ <=> Enzyme N6-(lipoyl)lysine + NADH + H+ (R07618, EC 1.8.1.4). Catalysed by dihydrolipoyl dehydrogenase: lpdA (LOZ86_17975).
7) Succinyl-CoA <=> Succinate. ATP + Succinate + CoA <=> ADP + Orthophosphate + Succinyl-CoA (R00405, EC 6.2.1.5). Catalysed by succinyl-CoA synthetase alpha subunit: sucD (LOZ86_06740); succinyl-CoA synthetase beta subunit: sucC (LOZ86_06735).
8) Succinate <=> Fumarate. Quinone + Succinate <=> Hydroquinone + Fumarate (R02164, EC 1.3.5.1). Catalysed by succinate dehydrogenase flavoprotein subunit: sdhA (LOZ86_06715); succinate dehydrogenase iron-sulfur subunit: LOZ86_06720; succinate dehydrogenase cytochrome b subunit: sdhC (LOZ86_06705); succinate dehydrogenase membrane anchor subunit: sdhD (LOZ86_06710); succinate dehydrogenase flavoprotein subunit: frdA (LOZ86_03585); succinate dehydrogenase iron-sulfur subunit: LOZ86_03580; succinate dehydrogenase subunit C: frdC (LOZ86_03575); succinate dehydrogenase subunit D: frdD (LOZ86_03570).
9) Fumarate <=> (S)-Malate. (S)-Malate <=> Fumarate + H2O (R01082, EC 4.2.1.2). Catalysed by fumarate hydratase, class I: LOZ86_05335; fumarate hydratase, class II: fumC (LOZ86_10860).
10) (S)-Malate => Oxaloacetate. (S)-Malate + NAD+ <=> Oxaloacetate + NADH + H+ (R00342, EC 1.1.1.37). Catalysed by malate dehydrogenase: mdh (LOZ86_04150). Alternatively: (S)-Malate + Quinone <=> Oxaloacetate + Hydroquinone (R00361, EC 1.1.5.4). Catalysed by malate dehydrogenase (quinone): mqo (LOZ86_07410).

Glyoxylate cycle (module M00012, complete in this genome)
1) Acetyl-CoA + Oxaloacetate <=> Citrate. Reaction R00351 (LOZ86_02820, LOZ86_06700), as in step 1 of module M00009.
2) Citrate => cis-Aconitate. Reaction R01325 (acnA, acnB), as in step 2 of module M00009.
3) cis-Aconitate => Isocitrate. Reaction R01900 (acnA, acnB), as in step 2 of module M00009.
4) Isocitrate => Glyoxylate. Isocitrate <=> Succinate + Glyoxylate (R00479, EC 4.1.3.1). Catalysed by isocitrate/methylisocitrate lyase: aceA (LOZ86_03485).
5) Acetyl-CoA + Glyoxylate <=> (S)-Malate. (S)-Malate + CoA <=> Acetyl-CoA + H2O + Glyoxylate (R00472, EC 2.3.3.9). Catalysed by malate synthase: aceB (LOZ86_03480).
6) (S)-Malate <=> Oxaloacetate. Reaction R00342 (mdh), as in step 10 of module M00009.

Glycine cleavage system (module M00621, complete in this genome)
1) Glycine + Lipoylprotein <=> [Protein]-S8-aminomethyldihydrolipoyllysine + CO2 (R03425, EC 1.4.4.2). Catalysed by glycine cleavage system P protein (glycine dehydrogenase): gcvP (LOZ86_04060).
2) [Protein]-S8-aminomethyldihydrolipoyllysine + Tetrahydrofolate <=> Dihydrolipoylprotein + 5,10-Methylenetetrahydrofolate + Ammonia (R04125, EC 2.1.2.10). Catalysed by glycine cleavage system T protein (aminomethyltransferase): gcvT (LOZ86_04050).
3) Dihydrolipoylprotein => Lipoylprotein. Dihydrolipoylprotein + NAD+ <=> Lipoylprotein + NADH + H+ (R03815, EC 1.8.1.4). Catalysed by dihydrolipoyl dehydrogenase: lpdA.
4) From the substrate of step 2: Glycine + Tetrahydrofolate => Ammonia + 5,10-Methylenetetrahydrofolate. Glycine + Tetrahydrofolate + NAD+ <=> 5,10-Methylenetetrahydrofolate + Ammonia + CO2 + NADH + H+ (R01221, EC 1.4.1.27). Catalysed by glycine cleavage system P protein (glycine dehydrogenase): gcvP; dihydrolipoyl dehydrogenase: lpdA; glycine cleavage system T protein (aminomethyltransferase): gcvT; glycine cleavage system H protein: gcvH (LOZ86_04055).

Serine biosynthesis, glycerate-3P => serine (module M00020, complete in this genome)
1) 3-Phospho-D-glycerate => 3-Phosphonooxypyruvate. 3-Phospho-D-glycerate + NAD+ <=> 3-Phosphonooxypyruvate + NADH + H+ (R01513, EC 1.1.1.95). Catalysed by D-3-phosphoglycerate dehydrogenase / 2-oxoglutarate reductase: serA (LOZ86_18590).
2) 3-Phosphonooxypyruvate => O-Phospho-L-serine. O-Phospho-L-serine + 2-Oxoglutarate <=> 3-Phosphonooxypyruvate + L-Glutamate (R04173, EC 2.6.1.52). Catalysed by phosphoserine aminotransferase: serC (LOZ86_12695).
3) O-Phospho-L-serine => L-Serine. O-Phospho-L-serine + H2O <=> L-Serine + Orthophosphate (R00582, EC 3.1.3.3). Catalysed by phosphoserine phosphatase: serB (LOZ86_19090).

Pyruvate oxidation, pyruvate => acetyl-CoA (module M00307, complete in this genome)
1) Pyruvate + Thiamin diphosphate => 2-(alpha-Hydroxyethyl)thiamine diphosphate. Pyruvate + Thiamin diphosphate <=> 2-(alpha-Hydroxyethyl)thiamine diphosphate + CO2 (R00014, EC 1.2.4.1). Catalysed by pyruvate dehydrogenase E1 component: aceE (LOZ86_17985).
2) 2-(alpha-Hydroxyethyl)thiamine diphosphate + Enzyme N6-(lipoyl)lysine <=> [Dihydrolipoyllysine-residue acetyltransferase] S-acetyldihydrolipoyllysine + Thiamin diphosphate (R03270, EC 1.2.4.1). Catalysed by pyruvate dehydrogenase E1 component: aceE.
3) [Dihydrolipoyllysine-residue acetyltransferase] S-acetyldihydrolipoyllysine => Acetyl-CoA + Enzyme N6-(dihydrolipoyl)lysine. Acetyl-CoA + Enzyme N6-(dihydrolipoyl)lysine <=> CoA + [Dihydrolipoyllysine-residue acetyltransferase] S-acetyldihydrolipoyllysine (R02569, EC 2.3.1.12). Catalysed by pyruvate dehydrogenase E2 component (dihydrolipoyllysine-residue acetyltransferase): aceF (LOZ86_17980).
* Alternative to steps 1-3: Pyruvate => Acetyl-CoA. Pyruvate + CoA + NAD+ <=> Acetyl-CoA + CO2 + NADH + H+ (R00209, EC 1.2.1.104). Catalysed by pyruvate dehydrogenase E1 component: aceE; dihydrolipoyl dehydrogenase: lpdA; pyruvate dehydrogenase E2 component (dihydrolipoyllysine-residue acetyltransferase): aceF. Alternatively: 2 Reduced ferredoxin + Acetyl-CoA + CO2 + 2 H+ <=> 2 Oxidized ferredoxin + Pyruvate + CoA (R01196, EC 1.2.7.1). Catalysed by pyruvate-ferredoxin/flavodoxin oxidoreductase: nifJ (LOZ86_04410). Alternatively: Pyruvate + CoA + Oxidized flavodoxin <=> Acetyl-CoA + CO2 + Reduced flavodoxin (R10866, EC 1.2.8.1). Catalysed by pyruvate-ferredoxin/flavodoxin oxidoreductase: nifJ.
4) Enzyme N6-(dihydrolipoyl)lysine => Enzyme N6-(lipoyl)lysine. Reaction R07618 (lpdA), as in step 6 of module M00009.

Cysteine biosynthesis, serine => cysteine (module M00021, complete in this genome)
1) L-Serine => O-Acetyl-L-serine. L-Serine + Acetyl-CoA <=> O-Acetyl-L-serine + CoA (R00586, EC 2.3.1.30). Catalysed by serine O-acetyltransferase: cysE (LOZ86_01710).
2) O-Acetyl-L-serine + Hydrogen sulfide => L-Cysteine. O-Acetyl-L-serine + Hydrogen sulfide <=> L-Cysteine + Acetate (R00897, EC 2.5.1.47). Catalysed by cysteine synthase: cysK (LOZ86_05285), LOZ86_15560, LOZ86_20120.

Phosphate acetyltransferase-acetate kinase pathway, acetyl-CoA => acetate (module M00579, complete in this genome)
1) Acetyl-CoA <=> Acetyl phosphate. Acetyl-CoA + Orthophosphate <=> CoA + Acetyl phosphate (R00230, EC 2.3.1.8). Catalysed by phosphate acetyltransferase: pta (LOZ86_07650).
2) Acetyl phosphate <=> Acetate. ATP + Acetate <=> ADP + Acetyl phosphate (R00315, EC 2.7.2.1). Catalysed by acetate kinase: ackA (LOZ86_07655).

Reductive pentose phosphate cycle (Calvin cycle) (module M00165, partly present)
1) CO2 + D-Ribulose 1,5-bisphosphate => 3-Phospho-D-glycerate. Reaction R00024. No gene is listed for this step.
2) 3-Phospho-D-glycerate <=> 3-Phospho-D-glyceroyl phosphate. Reaction R01512 (pgk), as in step 7 of module M00001.
3) 3-Phospho-D-glyceroyl phosphate <=> D-Glyceraldehyde 3-phosphate. Reaction R01061 (gapA), as in step 6 of module M00001.
4) D-Glyceraldehyde 3-phosphate <=> Glycerone phosphate. Reaction R01015 (tpiA), as in step 5 of module M00001.
5) D-Glyceraldehyde 3-phosphate + Glycerone phosphate <=> D-Fructose 1,6-bisphosphate. Reaction R01068 (fbaA), as in step 4 of module M00001.
6) D-Fructose 1,6-bisphosphate => D-Fructose 6-phosphate. D-Fructose 1,6-bisphosphate + H2O <=> D-Fructose 6-phosphate + Orthophosphate (R00762, EC 3.1.3.11). Catalysed by fructose-1,6-bisphosphatase II: glpX (LOZ86_20940); fructose-1,6-bisphosphatase I: fbp (LOZ86_18775).
7) D-Fructose 6-phosphate + D-Glyceraldehyde 3-phosphate <=> D-Erythrose 4-phosphate + D-Xylulose 5-phosphate. Reaction R01067 (LOZ86_11895, LOZ86_11900, tkt), as in step 8 of module M00004.
8) D-Erythrose 4-phosphate + Glycerone phosphate => Sedoheptulose 1,7-bisphosphate. Sedoheptulose 1,7-bisphosphate <=> Glycerone phosphate + D-Erythrose 4-phosphate (R01829, EC 4.1.2.13). Catalysed by fructose-bisphosphate aldolase, class II: fbaA.
9) From the product of step 7: D-Erythrose 4-phosphate + D-Fructose 6-phosphate <=> Sedoheptulose 7-phosphate + D-Glyceraldehyde 3-phosphate. Reaction R08575 (tal), as in step 7 of module M00004.
10) From the product of step 8: Sedoheptulose 1,7-bisphosphate => Sedoheptulose 7-phosphate. Reaction R01845. No gene is listed for this step.
11) Sedoheptulose 7-phosphate + D-Glyceraldehyde 3-phosphate <=> D-Ribose 5-phosphate + D-Xylulose 5-phosphate. Reaction R01641 (LOZ86_11895, LOZ86_11900, tkt), as in step 6 of module M00004.
12) D-Ribose 5-phosphate <=> D-Ribulose 5-phosphate. Reaction R01056 (rpiA), as in step 5 of module M00004.
13) From the product of step 11: D-Xylulose 5-phosphate <=> D-Ribulose 5-phosphate. Reaction R01529 (rpe), as in step 4 of module M00004.
14) D-Ribulose 5-phosphate => D-Ribulose 1,5-bisphosphate. ATP + D-Ribulose 5-phosphate <=> ADP + D-Ribulose 1,5-bisphosphate (R01523, EC 2.7.1.19). Catalysed by phosphoribulokinase: LOZ86_03110.

Reductive citrate cycle (Arnon-Buchanan cycle) (module M00173, partly present)
1) Acetyl-CoA <=> Pyruvate. Reaction R01196 (nifJ), as in the alternative to steps 1-3 of module M00307. Alternatively: Reaction R10866 (nifJ), as in the alternative to steps 1-3 of module M00307.
2) Pyruvate => Phosphoenolpyruvate. ATP + Pyruvate + H2O <=> AMP + Phosphoenolpyruvate + Orthophosphate (R00199, EC 2.7.9.2). Catalysed by pyruvate, water dikinase: ppsA (LOZ86_12340).
3) Phosphoenolpyruvate => Oxaloacetate. Orthophosphate + Oxaloacetate <=> H2O + Phosphoenolpyruvate + CO2 (R00345, EC 4.1.1.31). Catalysed by phosphoenolpyruvate carboxylase: ppc (LOZ86_01760).
4) Oxaloacetate <=> (S)-Malate. Reaction R00342 (mdh), as in step 10 of module M00009.
5) (S)-Malate <=> Fumarate. Reaction R01082 (LOZ86_05335, fumC), as in step 9 of module M00009.
6) Fumarate <=> Succinate. Reaction R02164 (sdhA, LOZ86_06720, sdhC, sdhD, frdA, LOZ86_03580, frdC, frdD), as in step 8 of module M00009.
7) Succinate <=> Succinyl-CoA. Reaction R00405 (sucD, sucC), as in step 7 of module M00009.
8) Succinyl-CoA <=> 2-Oxoglutarate. Reaction R01197. No gene is listed for this step.
9) 2-Oxoglutarate <=> Isocitrate. Reaction R00267 (icd), as in step 3 of module M00009.
10) Isocitrate => cis-Aconitate. Reaction R01900 (acnA, acnB), as in step 2 of module M00009.
11) cis-Aconitate => Citrate. Reaction R01325 (acnA, acnB), as in step 2 of module M00009.
12) Citrate => (3S)-Citryl-CoA. Reaction R01322. No gene is listed for this step.
13) (3S)-Citryl-CoA => Oxaloacetate + Acetyl-CoA. Reaction R00354. No gene is listed for this step.

Formaldehyde assimilation, serine pathway (module M00346, partly present)
1) Glycine => L-Serine. 5,10-Methylenetetrahydrofolate + Glycine + H2O <=> Tetrahydrofolate + L-Serine (R00945, EC 2.1.2.1). Catalysed by glycine hydroxymethyltransferase: LOZ86_06210, LOZ86_09860.
2) L-Serine => Hydroxypyruvate. Reaction R00588. No gene is listed for this step.
3) Hydroxypyruvate => D-Glycerate. D-Glycerate + NAD+ <=> Hydroxypyruvate + NADH + H+ (R01388, EC 1.1.1.29). Catalysed by glycerate dehydrogenase: LOZ86_13035.
4) D-Glycerate => 2-Phospho-D-glycerate. Reaction R08572. No gene is listed for this step.
5) 2-Phospho-D-glycerate <=> Phosphoenolpyruvate. Reaction R00658 (eno), as in step 9 of module M00001.
6) Phosphoenolpyruvate => Oxaloacetate. Reaction R00345 (ppc), as in step 3 of module M00173.
7) Oxaloacetate <=> (S)-Malate. Reaction R00342 (mdh), as in step 10 of module M00009.
8) (S)-Malate => L-Malyl-CoA. Reaction R01256. No gene is listed for this step.
9) L-Malyl-CoA <=> Glyoxylate. Reaction R00473. No gene is listed for this step.
10) Glyoxylate => Glycine. Reaction R00588. No gene is listed for this step.

Semi-phosphorylative Entner-Doudoroff pathway, gluconate => glycerate-3P (module M00308, partly present)
1) D-Gluconic acid => 2-Dehydro-3-deoxy-D-gluconate. Reaction R01538. No gene is listed for this step.
2) 2-Dehydro-3-deoxy-D-gluconate => 2-Dehydro-3-deoxy-6-phospho-D-gluconate. ATP + 2-Dehydro-3-deoxy-D-gluconate <=> ADP + 2-Dehydro-3-deoxy-6-phospho-D-gluconate (R01541, EC 2.7.1.45). Catalysed by 2-dehydro-3-deoxygluconokinase: LOZ86_00445.
3) 2-Dehydro-3-deoxy-6-phospho-D-gluconate <=> D-Glyceraldehyde 3-phosphate + Pyruvate (R05605, EC 4.1.2.14). Catalysed by 2-dehydro-3-deoxyphosphogluconate aldolase / (4S)-4-hydroxy-2-oxoglutarate aldolase: LOZ86_09435.
4) D-Glyceraldehyde 3-phosphate <=> 3-Phospho-D-glyceroyl phosphate. Reaction R01061 (gapA), as in step 6 of module M00001.
5) 3-Phospho-D-glyceroyl phosphate <=> 3-Phospho-D-glycerate. Reaction R01512 (pgk), as in step 7 of module M00001.

Further reactions
* Acetyl-CoA => Malonyl-CoA. ATP + Acetyl-CoA + HCO3- <=> ADP + Orthophosphate + Malonyl-CoA (R00742, EC 6.4.1.2). Catalysed by acetyl-CoA carboxylase, biotin carboxylase subunit: accC (LOZ86_20615); acetyl-CoA carboxylase carboxyl transferase subunit alpha: accA (LOZ86_16840); acetyl-CoA carboxylase carboxyl transferase subunit beta: accD (LOZ86_07570); acetyl-CoA carboxylase biotin carboxyl carrier protein: accB (LOZ86_20610).
* 3-Hydroxypropionyl-CoA => Propenoyl-CoA. 3-Hydroxypropionyl-CoA <=> Propenoyl-CoA + H2O (R03045, EC 4.2.1.17). Catalysed by 3-hydroxyacyl-CoA dehydrogenase / enoyl-CoA hydratase / 3-hydroxybutyryl-CoA epimerase: fadJ (LOZ86_07455); 3-hydroxyacyl-CoA dehydrogenase / enoyl-CoA hydratase / 3-hydroxybutyryl-CoA epimerase / enoyl-CoA isomerase: fadB (LOZ86_01865).
* Crotonoyl-CoA <=> (S)-3-Hydroxybutanoyl-CoA. (S)-3-Hydroxybutanoyl-CoA <=> Crotonoyl-CoA + H2O (R03026, EC 4.2.1.17). Catalysed by 3-hydroxyacyl-CoA dehydrogenase / enoyl-CoA hydratase / 3-hydroxybutyryl-CoA epimerase: fadJ; 3-hydroxyacyl-CoA dehydrogenase / enoyl-CoA hydratase / 3-hydroxybutyryl-CoA epimerase / enoyl-CoA isomerase: fadB.
* (S)-3-Hydroxybutanoyl-CoA <=> Acetoacetyl-CoA. (S)-3-Hydroxybutanoyl-CoA + NAD+ <=> Acetoacetyl-CoA + NADH + H+ (R01975, EC 1.1.1.35). Catalysed by 3-hydroxyacyl-CoA dehydrogenase / enoyl-CoA hydratase / 3-hydroxybutyryl-CoA epimerase: fadJ; 3-hydroxyacyl-CoA dehydrogenase / enoyl-CoA hydratase / 3-hydroxybutyryl-CoA epimerase / enoyl-CoA isomerase: fadB.
* (S)-Malate <=> Pyruvate. (S)-Malate + NAD+ <=> Pyruvate + CO2 + NADH + H+ (R00214, EC 1.1.1.38). Catalysed by malate dehydrogenase (oxaloacetate-decarboxylating): LOZ86_13790.
* Acetate => Acetyl-CoA. ATP + Acetate + CoA <=> AMP + Diphosphate + Acetyl-CoA (R00235, EC 6.2.1.1). Catalysed by acetyl-CoA synthetase: acs (LOZ86_04345).
* CO2 => Formate. CO2 + Hydrogen <=> Formate (R12754, EC 1.17.98.5). Catalysed by formate dehydrogenase (hydrogenase) / hydrogen-dependent carbon dioxide reductase: fdhF (LOZ86_14280).
* 10-Formyltetrahydrofolate => 5,10-Methenyltetrahydrofolate. 5,10-Methenyltetrahydrofolate + H2O <=> 10-Formyltetrahydrofolate + H+ (R01655, EC 3.5.4.9). Catalysed by methylenetetrahydrofolate dehydrogenase (NADP+) / methenyltetrahydrofolate cyclohydrolase: folD (LOZ86_14685).
* 5,10-Methenyltetrahydrofolate => 5,10-Methylenetetrahydrofolate. 5,10-Methylenetetrahydrofolate + NADP+ <=> 5,10-Methenyltetrahydrofolate + NADPH (R01220, EC 1.5.1.5). Catalysed by methylenetetrahydrofolate dehydrogenase (NADP+) / methenyltetrahydrofolate cyclohydrolase: folD.
* 5,10-Methylenetetrahydrofolate => 5-Methyltetrahydrofolate. 5-Methyltetrahydrofolate + NAD+ <=> 5,10-Methylenetetrahydrofolate + NADH + H+ (R07168, EC 1.5.1.54). Catalysed by methylenetetrahydrofolate reductase (NADH): metF (LOZ86_20820).
* 3-Oxopropanoate => Acetyl-CoA. 3-Oxopropanoate + CoA + NAD+ <=> Acetyl-CoA + CO2 + NADH + H+ (R00705, EC 1.2.1.18, 1.2.1.27). Catalysed by malonate-semialdehyde dehydrogenase (acetylating) / methylmalonate-semialdehyde dehydrogenase: LOZ86_07230.
* 3-Oxopropanoate => Acetyl-CoA. 3-Oxopropanoate + CoA + NADP+ <=> Acetyl-CoA + CO2 + NADPH + H+ (R00706, EC 1.2.1.18). Catalysed by malonate-semialdehyde dehydrogenase (acetylating) / methylmalonate-semialdehyde dehydrogenase: LOZ86_07230.
* Oxaloacetate => Phosphoenolpyruvate. ATP + Oxaloacetate <=> ADP + Phosphoenolpyruvate + CO2 (R00341, EC 4.1.1.49). Catalysed by phosphoenolpyruvate carboxykinase (ATP): pckA (LOZ86_02850).
* (S)-Malate <=> Pyruvate + CO2. (S)-Malate + NADP+ <=> Pyruvate + CO2 + NADPH + H+ (R00216, EC 1.1.1.40). Catalysed by malate dehydrogenase (oxaloacetate-decarboxylating)(NADP+): maeB (LOZ86_05150).
* D-Ribose 5-phosphate <=> 5-Phospho-alpha-D-ribose 1-diphosphate. ATP + D-Ribose 5-phosphate <=> AMP + 5-Phospho-alpha-D-ribose 1-diphosphate (R01049, EC 2.7.6.1). Catalysed by ribose-phosphate pyrophosphokinase: prs (LOZ86_09930).
* (Z)-But-2-ene-1,2,3-tricarboxylate <=> (2S,3R)-3-Hydroxybutane-1,2,3-tricarboxylate. (2S,3R)-3-Hydroxybutane-1,2,3-tricarboxylate <=> (Z)-But-2-ene-1,2,3-tricarboxylate + H2O (R04425, EC 4.2.1.99). Catalysed by aconitate hydratase 2 / 2-methylisocitrate dehydratase: acnB; aconitate hydratase A / 2-methylisocitrate dehydratase: acnA.
* 2-Oxoglutarate => Succinyl-CoA. 2-Oxoglutarate + CoA + NAD+ <=> Succinyl-CoA + CO2 + NADH + H+ (R08549, EC 1.2.1.105). Catalysed by 2-oxoglutarate dehydrogenase E1 component: sucA; dihydrolipoyl dehydrogenase: lpdA; 2-oxoglutarate dehydrogenase E2 component (dihydrolipoamide succinyltransferase): odhB.
* alpha-D-Glucose 6-phosphate <=> beta-D-Fructose 6-phosphate (R02740, EC 5.3.1.9). Catalysed by glucose-6-phosphate isomerase: pgi.
* L-Serine => Ammonia + Pyruvate. L-Serine <=> Pyruvate + Ammonia (R00220, EC 4.3.1.17, 4.3.1.19). Catalysed by L-serine dehydratase: LOZ86_09735, LOZ86_14730; threonine dehydratase: ilvA (LOZ86_02175), LOZ86_14015.
* D-Gluconic acid => 6-Phospho-D-gluconate. ATP + D-Gluconic acid <=> ADP + 6-Phospho-D-gluconate (R01737, EC 2.7.1.12). Catalysed by gluconokinase: LOZ86_02610.
* Formaldehyde => Formate. S-Formylglutathione + H2O <=> Formate + Glutathione (R00527, EC 3.1.2.12). Catalysed by S-formylglutathione hydrolase: fghA (LOZ86_13005).
* Formaldehyde => Formate. S-(Hydroxymethyl)glutathione + NAD+ <=> S-Formylglutathione + NADH + H+ (R06983, EC 1.1.1.284). Catalysed by S-(hydroxymethyl)glutathione dehydrogenase / alcohol dehydrogenase: LOZ86_13000.

Modules complete in this genome
* Serine biosynthesis, glycerate-3P => serine (M00020)
* Cysteine biosynthesis, serine => cysteine (M00021)
* Citrate cycle, first carbon oxidation, oxaloacetate => 2-oxoglutarate (M00010)
* Citrate cycle, second carbon oxidation, 2-oxoglutarate => oxaloacetate (M00011)
* Glyoxylate cycle (M00012)
* Glycolysis, core module involving three-carbon compounds (M00002)
* Pentose phosphate pathway (Pentose phosphate cycle) (M00004)
* PRPP biosynthesis, ribose-5P => PRPP (M00005)
* Pentose phosphate pathway, oxidative phase, glucose-6P => ribulose-5P (M00006)
* Glycolysis (Embden-Meyerhof pathway), glucose => pyruvate (M00001)
* Pentose phosphate pathway, non-oxidative phase, fructose-6P => ribose-5P (M00007)
* Citrate cycle (TCA cycle, Krebs cycle) (M00009)
* Glycine cleavage system (M00621)
* Phosphate acetyltransferase-acetate kinase pathway, acetyl-CoA => acetate (M00579)
* CAM (Crassulacean acid metabolism), dark (M00168)
* Pyruvate oxidation, pyruvate => acetyl-CoA (M00307)
